One subsystem of KBase model GCF_000284315.1, a genome-scale metabolic model of Leptospirillum ferrooxidans C2-3: 11 reactions and 11 genes.
The model file names no subsystems; reactions are grouped by the subsystem or pathway that their identifiers have in BiGG, VMH, KEGG or MetaCyc, so a group may be only a fragment of its pathway.

1. ATP:D-ribose 5-phosphotransferase, EC 2.7.1.15
   ATP + D-Ribose <-> ADP + H+ + ribose-5-phosphate  (cytosol)
   Genes: LFE_RS06515

2. D-ribose-5-phosphate aldose-ketose-isomerase, EC 5.3.1.6
   ribose-5-phosphate <-> D-Ribulose5-phosphate  (cytosol)
   Genes: LFE_RS10970

3. D-Ribulose-5-phosphate 3-epimerase, EC 5.1.3.1
   D-Ribulose5-phosphate <-> D-Xylulose5-phosphate  (cytosol)
   Genes: LFE_RS11145

4. D-Xylulose 5-phosphate D-glyceraldehyde-3-phosphate-lyase (adding phosphate; acetyl-phosphate-forming), EC 4.1.2.22, 4.1.2.9
   Phosphate + D-Xylulose5-phosphate -> H2O + Glyceraldehyde3-phosphate + Acetylphosphate  (cytosol)
   Genes: LFE_RS09145

5. sedoheptulose-7-phosphate:D-glyceraldehyde-3-phosphate glyceronetransferase, EC 2.2.1.2
   Glyceraldehyde3-phosphate + Sedoheptulose7-phosphate <-> D-fructose-6-phosphate + D-Erythrose4-phosphate  (cytosol)
   Genes: LFE_RS09140

6. Sedoheptulose-7-phosphate:D-glyceraldehyde-3-phosphate glycolaldehyde transferase, EC 2.2.1.1
   Glyceraldehyde3-phosphate + Sedoheptulose7-phosphate <-> ribose-5-phosphate + D-Xylulose5-phosphate  (cytosol)
   Genes: LFE_RS04290

7. ATP:D-ribose-5-phosphate diphosphotransferase, EC 2.7.6.1
   ATP + ribose-5-phosphate <-> AMP + H+ + PRPP  (cytosol)
   Genes: LFE_RS04355

8. Deoxyribokinase, EC 2.7.1.15
   ADP + H+ + deoxyribose-5-phosphate <-> ATP + Thyminose  (cytosol)
   Genes: LFE_RS06515

9. beta-D-Glucose-6-phosphate:NADP+ 1-oxoreductase, EC 1.1.1.49
   NADP + beta-D-Glucose 6-phosphate <-> NADPH + H+ + 6-phospho-D-glucono-1-5-lactone  (cytosol)
   Genes: LFE_RS04295 and LFE_RS09355

10. 6-Phospho-D-glucono-1,5-lactone lactonohydrolase, EC 3.1.1.31
   H2O + 6-phospho-D-glucono-1-5-lactone -> H+ + 6-Phospho-D-gluconate  (cytosol)
   Genes: LFE_RS13005

11. 6-Phospho-D-gluconate:NADP+ 2-oxidoreductase (decarboxylating), EC 1.1.1.351, 1.1.1.44
   NADP + 6-Phospho-D-gluconate -> NADPH + CO2 + D-Ribulose5-phosphate  (cytosol)
   Genes: LFE_RS09360

Subsystem: Pentose phosphate pathway